One subsystem of Model Exported from COBRA Toolbox (FLAGlab/MetaPeNTACore), a genome-scale metabolic model of an organism or community that the file does not name: 3 reactions and 14 genes.
The model file names no subsystems; reactions are grouped by the subsystem or pathway that their identifiers have in BiGG, VMH, KEGG or MetaCyc, so a group may be only a fragment of its pathway.

- CoA + a [pyruvate dehydrogenase E2 protein] N6-S-acetyldihydrolipoyl-L-lysine → acetyl-CoA + a [pyruvate dehydrogenase E2 protein] N6-dihydrolipoyl-L-lysine in the cytosol. Dihydrolipoamide S-acetyltransferase (EC 2.3.1.12), encoded by G_PHVUL.010G134600 or G_PHVUL.003G035101 or G_PHVUL.007G026300 or G_PHVUL.007G090300 or G_PHVUL.007G106200.
- NAD+ + a [pyruvate dehydrogenase E2 protein] N6-dihydrolipoyl-L-lysine → H+ + NADH + a [pyruvate dehydrogenase E2 protein] N6-lipoyl-L-lysine in the cytosol. RXN0-1132 (EC 1.8.1.4), encoded by G_PHVUL.009G254900 or G_PHVUL.003G112300 or G_PHVUL.003G118800.
- H+ + pyruvate + a [pyruvate dehydrogenase E2 protein] N6-lipoyl-L-lysine → CO2 + a [pyruvate dehydrogenase E2 protein] N6-S-acetyldihydrolipoyl-L-lysine in the cytosol. RXN0-1134 (EC 1.2.4.1), encoded by G_PHVUL.002G077600 or G_PHVUL.006G165600 or G_PHVUL.008G000800 or G_PHVUL.009G257800 or G_PHVUL.003G056300 or G_PHVUL.010G119600.

Genes: G_PHVUL.010G134600, G_PHVUL.003G035101, G_PHVUL.007G026300, G_PHVUL.007G090300, G_PHVUL.007G106200, G_PHVUL.002G077600, G_PHVUL.006G165600, G_PHVUL.008G000800, G_PHVUL.009G257800, G_PHVUL.003G056300, G_PHVUL.010G119600, G_PHVUL.009G254900, G_PHVUL.003G112300, G_PHVUL.003G118800

Subsystem: superpathway of acetyl-CoA biosynthesis